One subsystem of Gut microbiome atlas model msp_0985, a genome-scale metabolic model of [Mycoplasma] sp. CAG:472 (metagenomic species pangenome msp_0985): 15 reactions.
The model file names no subsystems; reactions are grouped by the subsystem or pathway that their identifiers have in BiGG, VMH, KEGG or MetaCyc, so a group may be only a fragment of its pathway.

1. 5-Aminolevulinate hydro-lyase(adding 5-aminolevulinate and, EC 4.2.1.24
   2 5-Aminolevulinate -> 2 H2O + H+ + Porphobilinogen  (cytosol)

2. Porphobilinogen ammonia-lyase (polymerizing), EC 2.5.1.61, 4.3.1.8
   H2O + 4 Porphobilinogen -> 4 NH3 + Hydroxymethylbilane  (cytosol)

3. Hydroxymethylbilane hydro-lyase(cyclizing), EC 4.2.1.75
   Hydroxymethylbilane <-> H2O + UroporphyrinogenIII  (cytosol)

4. Protoporphyrin ferro-lyase, EC 4.99.1.1
   Protoporphyrin + Fe2+ -> Heme + 2 H+  (cytosol)

5. (S)-4-Amino-5-oxopentanoate 4,5-aminomutase, EC 5.4.3.8
   5-Aminolevulinate <-> L-Glutamate1-semialdehyde  (cytosol)

6. L-glutamate-semialdehyde: NADP+, EC 1.2.1.70
   NADPH + H+ + L-Glutamyl-tRNA-Glu <-> NADP + L-Glutamate1-semialdehyde + tRNA-Glu  (cytosol)

7. L-Glutamate:tRNA(Glu) ligase (AMP-forming), EC 6.1.1.17, 6.1.1.24
   ATP + L-Glutamate + H+ + tRNA-Glu -> PPi + AMP + L-Glutamyl-tRNA-Glu  (cytosol)

8. Coproporphyrinogen:oxygen oxidoreductase(decarboxylating), EC 1.3.3.3
   O2 + 2 H+ + CoproporphyrinogenIII -> 2 H2O + 2 CO2 + ProtoporphyrinogenIX  (cytosol)

9. coproporphyrinogen-III:S-adenosyl-L-methionine, EC 1.3.99.22
   2 S-Adenosyl-L-methionine + CoproporphyrinogenIII <-> 2 CO2 + 2 L-Methionine + ProtoporphyrinogenIX + 2 5'-Deoxyadenosine  (cytosol)

10. rxn06887, EC 6.3.5.9
   2 H2O + 2 ATP + 2 L-Glutamine + Hydrogenobyrinate <-> 2 ADP + 2 Phosphate + 2 L-Glutamate + 2 H+ + Hydrogenobyrinate diamide  (cytosol)

11. rxn06979, EC 6.3.1.-
   2 H2O + 2 ATP + 2 L-Glutamine + Cobyrinate <-> 2 ADP + 2 Phosphate + 2 L-Glutamate + 2 H+ + Cob(II)yrinate diamide  (cytosol)

12. cobaltochelatase, EC 6.6.1.2
   H2O + ATP + Co2+ + Hydrogenobyrinate diamide <-> ADP + Phosphate + 2 H+ + Cob(II)yrinate diamide  (cytosol)

13. cob(I)alamin adenosyltransferase, EC 2.5.1.17
   ATP + Cbl <-> Calomide + Triphosphate  (cytosol)

14. ATP:cob(I)yrinic acid-a,c-diamide Cobeta-adenosyltransferase, EC 2.5.1.17
   Triphosphate + Adenosyl cobyrinate diamide -> ATP + Cob(I)yrinate diamide  (cytosol)

15. ATP:cobinamide Cobeta-adenosyltransferase, EC 2.5.1.17
   Triphosphate + Adenosyl cobinamide -> ATP + Cobinamide  (cytosol)

Subsystem: Porphyrin and chlorophyll metabolism